One subsystem of JX_bin_36_pep (JianfengLiu1/Biohydrogen_GEMs_iMeta), a genome-scale metabolic model of an organism or community that the file does not name: 4 reactions and 4 genes.
The model file names no subsystems; reactions are grouped by the subsystem or pathway that their identifiers have in BiGG, VMH, KEGG or MetaCyc, so a group may be only a fragment of its pathway.

1. Acetyl CoA C acyltransferase  dodecanoyl CoA
   Acetyl-CoA + Dodecanoyl CoA n C120CoA ⇌ 3-Oxotetradecanoyl-CoA + Coenzyme A  (cytosol)
   MetaNetX MNXR95202

2. Acyl CoA dehydrogenase  dodecanoyl CoA
   Dodecanoyl CoA n C120CoA + Nicotinamide adenine dinucleotide ⇌ H+ + Nicotinamide adenine dinucleotide - reduced + Trans Dodec 2 enoyl CoA  (cytosol)
   MetaNetX MNXR95314

3. 3 hydroxyacyl CoA dehydratase  3 hydroxydodecanoyl CoA, EC 4.2.1.17, 4.2.1.74
   (S)-3-Hydroxydodecanoyl-CoA ⇌ H2O + Trans Dodec 2 enoyl CoA  (cytosol)
   Rhea 31075, 31076; KEGG R04170; MetaNetX MNXR97890

4. B-ketoacyl synthetase (n-C14:0), EC 2.3.1.41
   Acetyl-CoA + 17 H+ + 6 Malonyl CoA + 12 Nicotinamide adenine dinucleotide phosphate - reduced → 6 CO2 + 7 Coenzyme A + 5 H2O + 12 Nicotinamide adenine dinucleotide phosphate + Tetradecanoate (n-C14:0)  (cytosol)
   Genes: (JX_bin_36_GM001044 and JX_bin_36_GM001045 and JX_bin_36_GM001046) or (JX_bin_36_GM001044 and JX_bin_36_GM001045 and JX_bin_36_GM001046 and JX_bin_36_GM001048)
   MetaNetX MNXR100917

Subsystem: Lipids